Purine metabolism in Nitrosomonas europaea
Subsystem of iGC535_Phenol (abzuniga22/gem3), a genome-scale metabolic model of Nitrosomonas europaea. It holds 19 reactions and 17 genes.

- L-Aspartate + GTP + IMP -> N6-(1,2-Dicarboxyethyl)-AMP + GDP + 2 H+ + Phosphate in the cytosol. Adenylosuccinate synthase (EC 6.3.4.4), encoded by ALW85_RS06670.
- N6-(1,2-Dicarboxyethyl)-AMP -> AMP + Fumarate in the cytosol. Adenylsuccinate lyase (EC 4.3.2.2), encoded by ALW85_RS10150.
- Allantoin + H2O -> Allantoate + H+ in the cytosol. Allantoinase (EC 3.5.2.5), encoded by ALW85_RS08680.
- ATP + GTP -> AMP + Guanosine 3'-diphosphate 5'-triphosphate + H+ in the cytosol. GTP diphosphokinase (EC 2.7.6.5), encoded by ALW85_RS01940.
- H2O + IMP <-> 5-Formamido-1-(5-phospho-D-ribosyl)imidazole-4-carboxamide in the cytosol. IMP cyclohydrolase (EC 2.1.2.3, 3.5.4.10), encoded by ALW85_RS04580.
- 10-Formyltetrahydrofolate + 5-Amino-1-(5-Phospho-D-ribosyl)imidazole-4-carboxamide <-> 5-Formamido-1-(5-phospho-D-ribosyl)imidazole-4-carboxamide + 5,6,7,8-Tetrahydrofolate in the cytosol. Phosphoribosylaminoimidazolecarboxamide formyltransferase (EC 2.1.2.3), encoded by ALW85_RS04580.
- 10-Formyltetrahydrofolate + N1-(5-Phospho-D-ribosyl)glycinamide <-> N2-Formyl-N1-(5-phospho-D-ribosyl)glycinamide + H+ + 5,6,7,8-Tetrahydrofolate in the cytosol. Phosphoribosylglycinamide formyltransferase (EC 2.1.2.2), encoded by ALW85_RS00485.
- ATP + N2-Formyl-N1-(5-phospho-D-ribosyl)glycinamide + L-Glutamine + H2O -> ADP + 2-(Formamido)-N1-(5-phospho-D-ribosyl)acetamidine + L-Glutamate + H+ + Phosphate in the cytosol. Phosphoribosylformylglycinamidine synthase (EC 6.3.5.3), encoded by ALW85_RS00110.
- ATP + 2-(Formamido)-N1-(5-phospho-D-ribosyl)acetamidine -> ADP + 5-amino-1-(5-phospho-D-ribosyl)imidazole + 2 H+ + Phosphate in the cytosol. Phosphoribosylaminoimidazole synthase (EC 6.3.3.1), encoded by ALW85_RS00490.
- 5-amino-1-(5-phospho-D-ribosyl)imidazole + CO2 <-> 5-amino-1-(5-phospho-D-ribosyl)imidazole-4-carboxylate + H+ in the cytosol. Phosphoribosylaminoimidazole carboxylase (EC 4.1.1.21), encoded by ALW85_RS04540.
- 5-amino-1-(5-phospho-D-ribosyl)imidazole-4-carboxylate + L-Aspartate + ATP <-> (S)-2-[5-Amino-1-(5-phospho-D-ribosyl)imidazole-4-carboxamido]succinate + ADP + H+ + Phosphate in the cytosol. Phosphoribosylaminoimidazolesuccinocarboxamide synthase (EC 6.3.2.6), encoded by ALW85_RS04530.
- (S)-2-[5-Amino-1-(5-phospho-D-ribosyl)imidazole-4-carboxamido]succinate -> 5-Amino-1-(5-Phospho-D-ribosyl)imidazole-4-carboxamide + Fumarate in the cytosol. Adenylosuccinate lyase (EC 4.3.2.2), encoded by ALW85_RS10150.
- H2O + IMP + NAD+ -> H+ + NADH + Xanthosine 5'-phosphate in the cytosol. IMP dehydrogenase (EC 1.1.1.205), encoded by ALW85_RS00525.
- ATP + L-Glutamine + H2O + Xanthosine 5'-phosphate -> AMP + L-Glutamate + GMP + 2 H+ + Diphosphate in the cytosol. GMP synthase (EC 6.3.5.2), encoded by ALW85_RS00520.
- ATP + GMP <-> ADP + GDP in the cytosol. Guanylate kinase (GMP:ATP) (EC 2.7.4.8), encoded by ALW85_RS11780.
- Alpha-D-Ribose 1-phosphate <-> Alpha-D-Ribose 5-phosphate in the cytosol. Phosphopentomutase (EC 5.4.2, 5.4.2.2, 5.4.2.7), encoded by ALW85_RS09865.
- ATP + Alpha-D-Ribose 5-phosphate <-> AMP + H+ + 5-Phospho-alpha-D-ribose 1-diphosphate in the cytosol. Phosphoribosylpyrophosphate synthetase (EC 2.7.6.1), encoded by ALW85_RS09515.
- L-Glutamine + H2O + 5-Phospho-alpha-D-ribose 1-diphosphate -> L-Glutamate + Diphosphate + 5-Phospho-beta-D-ribosylamine in the cytosol. Glutamine phosphoribosyldiphosphate amidotransferase (EC 2.4.2.14), encoded by ALW85_RS03650.
- ATP + Glycine + 5-Phospho-beta-D-ribosylamine -> ADP + N1-(5-Phospho-D-ribosyl)glycinamide + H+ + Phosphate in the cytosol. Phosphoribosylglycinamide synthase (EC 6.3.4.13), encoded by ALW85_RS04585.

Genes: ALW85_RS10150, ALW85_RS06670, ALW85_RS04580, ALW85_RS04540, ALW85_RS08680, ALW85_RS00485, ALW85_RS11780, ALW85_RS03650, ALW85_RS00520, ALW85_RS01940, ALW85_RS00525, ALW85_RS04585, ALW85_RS00490, ALW85_RS04530, ALW85_RS00110, ALW85_RS09515, ALW85_RS09865